AGORA2 Helicobacter pylori R32b: Methane metabolism
Organism: Helicobacter pylori R32b
3 reactions and 2 genes.
Reactions are grouped by the subsystem they have in other AGORA2 strains.

1. alpha,beta-Dihydroxyethyl-TPP:formaldehyde glycolaldehydetransferase
   alpha,beta-Dihydroxyethyl-ThDP + formaldehyde <=> glycerone + H+ + Thiamine diphosphate  (cytoplasm)
   Genes: WP_001912555.1

2. D-Xylulose-5-phosphate:formaldehyde glycolaldehydetransferase
   formaldehyde + D-xylulose 5-phosphate(2-) <=> glycerone + Glyceraldehyde 3-phosphate  (cytoplasm)
   Genes: WP_001912555.1

3. 5,10-Methylenetetrahydromethanopterin: NADP+ Oxidoreductase
   5,10-Methylenetetrahydromethanopterin + NADP+ <=> 5,10-Methenyl-5,6,7,8-tetrahydromethanopterin + NADPH  (cytoplasm)
   Genes: WP_001169298.1

Genes: WP_001912555.1, WP_001169298.1